Glutathione metabolism in Granulibacter bethesdensis CGDNIH1
Subsystem of KBase model GCF_000014285.1, a genome-scale metabolic model of Granulibacter bethesdensis CGDNIH1. It holds 6 reactions and 11 genes.
The model file names no subsystems; reactions are grouped by the subsystem or pathway that their identifiers have in BiGG, VMH, KEGG or MetaCyc, so a group may be only a fragment of its pathway.

1. gamma-L-Glutamyl-L-cysteine:glycine ligase (ADP-forming) (rxn00351_c0), EC 6.3.2.3
   ATP + Glycine + gamma-Glutamylcysteine => ADP + Phosphate + GSH + H+  (cytosol)
   Genes: GBCGDNIH1_RS00570

2. Glutathione:hydrogen-peroxide oxidoreductase (rxn00205_c0), EC 1.11.1.9
   H2O2 + 2 GSH => 2 H2O + Oxidized glutathione  (cytosol)
   Genes: GBCGDNIH1_RS05305

3. glutathione:NADP+ oxidoreductase (rxn00086_c0), EC 1.6.4.2, 1.8.1.7
   NADP + 2 GSH <=> NADPH + H+ + Oxidized glutathione  (cytosol)
   Genes: GBCGDNIH1_RS07275

4. glutathione gamma-glutamylaminopeptidase (rxn00350_c0), EC 2.3.2.2, 3.4.19.13
   H2O + GSH <=> L-Glutamate + Cys-Gly  (cytosol)
   Genes: GBCGDNIH1_RS05725 and GBCGDNIH1_RS05005 and GBCGDNIH1_RS01955

5. L-Glutamate:L-cysteine gamma-ligase (ADP-forming) (rxn00646_c0), EC 6.3.2.2
   ATP + L-Glutamate + L-Cysteine => ADP + Phosphate + H+ + gamma-Glutamylcysteine  (cytosol)
   Genes: GBCGDNIH1_RS11035

6. L-cysteinylglycine dipeptidase (rxn00650_c0), EC 3.4.11.1, 3.4.11.2, 3.4.11.23
   H2O + Cys-Gly <=> Glycine + L-Cysteine  (cytosol)
   Genes: GBCGDNIH1_RS08355 or GBCGDNIH1_RS11110 or GBCGDNIH1_RS03445 or GBCGDNIH1_RS01640

Genes: GBCGDNIH1_RS00570, GBCGDNIH1_RS11035, GBCGDNIH1_RS08355, GBCGDNIH1_RS11110, GBCGDNIH1_RS03445, GBCGDNIH1_RS01640, GBCGDNIH1_RS05305, GBCGDNIH1_RS05725, GBCGDNIH1_RS05005, GBCGDNIH1_RS01955, GBCGDNIH1_RS07275